MetaCyc:nitrogen remobilization from senescing leaves in Arabidopsis thaliana
Subsystem of Model Exported from COBRA Toolbox (emilpaulitz/PCM), a genome-scale metabolic model of Arabidopsis thaliana. It holds 4 reactions and 18 genes.

1. ATP:pyruvate,phosphate phosphotransferase, EC 2.7.9.1
   Adenosine 5-triphosphate + Orthophosphate + Pyruvate => Diphosphate, Pyrophosphate + Adenosine 5-monophosphate + Phosphoenolpyruvate + H+, proton  (chloroplast)
   Genes: KIW84_041071 or lcl_JAMSHJ010000004.1_prot_KAI5415889.1_1565 or lcl_JAMSHJ010000004.1_prot_KAI5415890.1_1566 or lcl_JAMSHJ010000004.1_prot_KAI5415894.1_1570
   Rhea 10756, 10757; KEGG R00206; MetaNetX MNXR103107

2. L-glutamate:ferredoxin oxidoreductase (transaminating), EC 1.4.7.1
   alpha-Ketoglutarate, 2-Oxoglutarate + Glutamine + 2 H+, proton + 2 Reduced ferredoxin => 2 Glutamate + 2 Oxidized ferredoxin  (chloroplast)
   Genes: KIW84_032656 or KIW84_061046 or lcl_JAMSHJ010000003.1_prot_KAI5427318.1_3708 or lcl_JAMSHJ010000006.1_prot_KAI5394196.1_1550 or lcl_JAMSHJ010000006.1_prot_KAI5394197.1_1549 or lcl_JAMSHJ010000006.1_prot_KAI5394198.1_1551
   KEGG R00021; MetaNetX MNXR100245

3. acetyl-CoA:oxaloacetate C-acetyltransferase (thioester-hydrolysing), EC 2.3.3.1, 2.3.3.3, 2.3.3.5, 2.3.3.16
   H2O, water + [FA0705] CoA 2:0 [Acetyl coenzyme A] + Oxaloacetate => CoA + H+, proton + Citrate  (chloroplast)
   Rhea 16845, 16846; KEGG R00351; MetaNetX MNXR190844

4. citrate hydro-lyase (cis-aconitate-forming), EC 4.2.1.3
   Citrate <=> H2O, water + cis-Aconitate  (chloroplast)
   Genes: KIW84_057354 or KIW84_075410 or lcl_JAMSHJ010000002.1_prot_KAI5438690.1_6185 or lcl_JAMSHJ010000004.1_prot_KAI5421991.1_7667 or lcl_JAMSHJ010000004.1_prot_KAI5421992.1_7668 or lcl_JAMSHJ010000005.1_prot_KAI5412670.1_10463 or lcl_JAMSHJ010000005.1_prot_KAI5412671.1_10464 or lcl_JAMSHJ010000007.1_prot_KAI5390072.1_7668
   Rhea 10228, 10229; KEGG R01325; MetaNetX MNXR154367

Genes: KIW84_032656, KIW84_061046, lcl_JAMSHJ010000003.1_prot_KAI5427318.1_3708, lcl_JAMSHJ010000006.1_prot_KAI5394196.1_1550, lcl_JAMSHJ010000006.1_prot_KAI5394197.1_1549, lcl_JAMSHJ010000006.1_prot_KAI5394198.1_1551, KIW84_041071, lcl_JAMSHJ010000004.1_prot_KAI5415889.1_1565, lcl_JAMSHJ010000004.1_prot_KAI5415890.1_1566, lcl_JAMSHJ010000004.1_prot_KAI5415894.1_1570, KIW84_057354, KIW84_075410, lcl_JAMSHJ010000002.1_prot_KAI5438690.1_6185, lcl_JAMSHJ010000004.1_prot_KAI5421991.1_7667, lcl_JAMSHJ010000004.1_prot_KAI5421992.1_7668, lcl_JAMSHJ010000005.1_prot_KAI5412670.1_10463, lcl_JAMSHJ010000005.1_prot_KAI5412671.1_10464, lcl_JAMSHJ010000007.1_prot_KAI5390072.1_7668